Pathway: O-Antigen nucleotide sugar biosynthesis - Streptococcus suis TL13 (serotype 16)
KEGG pathway ssut00541
Organism: Streptococcus suis TL13 (serotype 16) (Prokaryotes > Bacteria > Bacilli > Streptococcus)
The steps and any description are KEGG's general ones. This genome's genes are matched to them by orthology.
Class: Metabolism > Glycan biosynthesis and metabolism

dTDP-L-Rha biosynthesis, Glc-1P => dTDP-L-Rha (module M00793, complete in this genome):
Step 1: D-Glucose 1-phosphate => dTDP-glucose. dTTP + D-Glucose 1-phosphate <=> Diphosphate + dTDP-glucose (R02328, EC 2.7.7.24). Catalysed by glucose-1-phosphate thymidylyltransferase: TL13_0695.
Step 2: dTDP-glucose => dTDP-4-oxo-6-deoxy-D-glucose. dTDP-glucose <=> dTDP-4-oxo-6-deoxy-D-glucose + H2O (R06513, EC 4.2.1.46). Catalysed by dTDP-glucose 4,6-dehydratase: rmlB (TL13_0698).
Step 3: dTDP-4-oxo-6-deoxy-D-glucose <=> dTDP-4-dehydro-beta-L-rhamnose (R06514, EC 5.1.3.13). Catalysed by dTDP-4-dehydrorhamnose 3,5-epimerase: TL13_0696.
Step 4: dTDP-4-dehydro-beta-L-rhamnose => dTDP-L-rhamnose. dTDP-L-rhamnose + NADP+ <=> dTDP-4-dehydro-beta-L-rhamnose + NADPH + H+ (R02777, EC 1.1.1.133). Catalysed by dTDP-4-dehydrorhamnose reductase: rmlD (TL13_0699).

CMP-Neu5Ac biosynthesis, bacteria, UDP-GlcNAc => CMP-Neu5Ac (module M00922, complete in this genome):
Step 1: UDP-N-acetyl-alpha-D-glucosamine => N-Acetyl-D-mannosamine. UDP-N-acetyl-alpha-D-glucosamine + H2O <=> N-Acetyl-D-mannosamine + UDP (R00414, EC 3.2.1.183). Catalysed by UDP-N-acetylglucosamine 2-epimerase (hydrolysing): neuC (TL13_1187).
Step 2: N-Acetyl-D-mannosamine => N-Acetylneuraminate. N-Acetylneuraminate + Orthophosphate <=> N-Acetyl-D-mannosamine + Phosphoenolpyruvate + H2O (R01804, EC 2.5.1.56). Catalysed by N-acetylneuraminate synthase: neuB (TL13_1188).
Step 3: N-Acetylneuraminate <=> CMP-N-acetylneuraminate. CTP + N-Acetylneuraminate <=> Diphosphate + CMP-N-acetylneuraminate (R01117, EC 2.7.7.43). Catalysed by N-acylneuraminate cytidylyltransferase: cps16V (TL13_1185).

Further reactions:
  N-Acetyl-D-mannosamine 6-phosphate <=> N-Acetylneuraminate 9-phosphate. N-Acetylneuraminate 9-phosphate + Orthophosphate <=> N-Acetyl-D-mannosamine 6-phosphate + Phosphoenolpyruvate + H2O (R04435, EC 2.5.1.56). Catalysed by N-acetylneuraminate synthase: neuB.
  N-Glycoloyl-neuraminate <=> CMP-N-glycoloylneuraminate. CTP + N-Glycoloyl-neuraminate <=> Diphosphate + CMP-N-glycoloylneuraminate (R04215, EC 2.7.7.43). Catalysed by N-acylneuraminate cytidylyltransferase: cps16V.
  D-Glucose 1-phosphate <=> UDP-glucose. UTP + D-Glucose 1-phosphate <=> Diphosphate + UDP-glucose (R00289, EC 2.7.7.9). Catalysed by UTP--glucose-1-phosphate uridylyltransferase: hasC (TL13_1846).
  N-Acetyl-alpha-D-glucosamine 1-phosphate => UDP-N-acetyl-alpha-D-glucosamine. UTP + N-Acetyl-alpha-D-glucosamine 1-phosphate <=> Diphosphate + UDP-N-acetyl-alpha-D-glucosamine (R00416, EC 2.7.7.23). Catalysed by bifunctional UDP-N-acetylglucosamine pyrophosphorylase / glucosamine-1-phosphate N-acetyltransferase: glmU (TL13_1388).

Modules complete in this genome:
  dTDP-L-Rha biosynthesis, Glc-1P => dTDP-L-Rha (M00793)
  CMP-Neu5Ac biosynthesis, bacteria, UDP-GlcNAc => CMP-Neu5Ac (M00922)
